Transport reactions in Homo sapiens (part 7 of 19)
Subsystem of blankName (kaist-sbml/BtaSBML2964), a genome-scale metabolic model of Homo sapiens. It holds 4054 reactions and 571 genes.

1064. MAR05511
   isoleucine [cytosol] + serine [extracellular] <-> isoleucine [extracellular] + serine [cytosol]
   Genes: SLC7A5
   Evidence: PMID 14770309, 14770310

1065. MAR05532
   isoleucine [cytosol] + tryptophan [extracellular] <-> isoleucine [extracellular] + tryptophan [cytosol]
   Genes: SLC7A5 or ABCA1
   Evidence: PMID 14770309, 14770310

1066. MAR05541
   isoleucine [cytosol] + phenylalanine [extracellular] <-> isoleucine [extracellular] + phenylalanine [cytosol]
   Genes: SLC7A5 or ABCA1
   Evidence: PMID 14770309, 14770310

1067. MAR05549
   isoleucine [cytosol] + tyrosine [extracellular] <-> isoleucine [extracellular] + tyrosine [cytosol]
   Genes: SLC7A5
   Evidence: PMID 14770309, 14770310

1068. MAR05562
   isoleucine [cytosol] + leucine [extracellular] <-> isoleucine [extracellular] + leucine [cytosol]
   Genes: SLC7A5
   Evidence: PMID 14770309, 14770310

1069. MAR05567
   isoleucine [cytosol] + proline [extracellular] <-> isoleucine [extracellular] + proline [cytosol]
   Genes: SLC7A5
   Evidence: PMID 14770309, 14770310

1070. MAR05574
   isoleucine [cytosol] + valine [extracellular] <-> isoleucine [extracellular] + valine [cytosol]
   Genes: SLC7A5
   Evidence: PMID 14770309, 14770310

1071. MAR05576
   isoleucine [cytosol] + threonine [extracellular] <-> isoleucine [extracellular] + threonine [cytosol]
   Genes: SLC7A5
   Evidence: PMID 14770309, 14770310

1072. MAR05815
   isoleucine [extracellular] + Na+ [extracellular] + serine [cytosol] -> isoleucine [cytosol] + Na+ [cytosol] + serine [extracellular]
   Genes: SLC7A6
   Evidence: PMID 14770309, 14770310

1073. MAR05646
   isoleucine [cytosol] + Na+ [extracellular] + serine [extracellular] -> isoleucine [extracellular] + Na+ [cytosol] + serine [cytosol]
   Genes: SLC7A6 or SLC7A5
   Evidence: PMID 14770309, 14770310

1074. MAR05816
   isoleucine [extracellular] + methionine [cytosol] + Na+ [extracellular] -> isoleucine [cytosol] + methionine [extracellular] + Na+ [cytosol]
   Genes: SLC7A6
   Evidence: PMID 14770309, 14770310

1075. MAR05661
   isoleucine [cytosol] + methionine [extracellular] + Na+ [extracellular] -> isoleucine [extracellular] + methionine [cytosol] + Na+ [cytosol]
   Genes: SLC7A6 or SLC7A5
   Evidence: PMID 14770309, 14770310

1076. MAR05817
   isoleucine [extracellular] + Na+ [extracellular] + tryptophan [cytosol] -> isoleucine [cytosol] + Na+ [cytosol] + tryptophan [extracellular]
   Genes: SLC7A6
   Evidence: PMID 14770309, 14770310

1077. MAR05676
   isoleucine [cytosol] + Na+ [extracellular] + tryptophan [extracellular] -> isoleucine [extracellular] + Na+ [cytosol] + tryptophan [cytosol]
   Genes: SLC7A6 or SLC7A5
   Evidence: PMID 14770309, 14770310

1078. MAR05818
   isoleucine [extracellular] + Na+ [extracellular] + phenylalanine [cytosol] -> isoleucine [cytosol] + Na+ [cytosol] + phenylalanine [extracellular]
   Genes: SLC7A6
   Evidence: PMID 14770309, 14770310

1079. MAR05691
   isoleucine [cytosol] + Na+ [extracellular] + phenylalanine [extracellular] -> isoleucine [extracellular] + Na+ [cytosol] + phenylalanine [cytosol]
   Genes: SLC7A6
   Evidence: PMID 14770309, 14770310

1080. MAR05819
   isoleucine [extracellular] + Na+ [extracellular] + tyrosine [cytosol] -> isoleucine [cytosol] + Na+ [cytosol] + tyrosine [extracellular]
   Genes: SLC7A6
   Evidence: PMID 14770309, 14770310

1081. MAR05706
   isoleucine [cytosol] + Na+ [extracellular] + tyrosine [extracellular] -> isoleucine [extracellular] + Na+ [cytosol] + tyrosine [cytosol]
   Genes: SLC7A6
   Evidence: PMID 14770309, 14770310

1082. MAR05821
   isoleucine [extracellular] + leucine [cytosol] + Na+ [extracellular] -> isoleucine [cytosol] + leucine [extracellular] + Na+ [cytosol]
   Genes: SLC7A6
   Evidence: PMID 14770309, 14770310

1083. MAR05736
   isoleucine [cytosol] + leucine [extracellular] + Na+ [extracellular] -> isoleucine [extracellular] + leucine [cytosol] + Na+ [cytosol]
   Genes: SLC7A6
   Evidence: PMID 14770309, 14770310

1084. MAR05822
   isoleucine [extracellular] + Na+ [extracellular] + proline [cytosol] -> isoleucine [cytosol] + Na+ [cytosol] + proline [extracellular]
   Genes: SLC7A6
   Evidence: PMID 14770309, 14770310

1085. MAR05751
   isoleucine [cytosol] + Na+ [extracellular] + proline [extracellular] -> isoleucine [extracellular] + Na+ [cytosol] + proline [cytosol]
   Genes: SLC7A6
   Evidence: PMID 14770309, 14770310

1086. MAR05824
   isoleucine [extracellular] + Na+ [extracellular] + valine [cytosol] -> isoleucine [cytosol] + Na+ [cytosol] + valine [extracellular]
   Genes: SLC7A6
   Evidence: PMID 14770309, 14770310

1087. MAR05781
   isoleucine [cytosol] + Na+ [extracellular] + valine [extracellular] -> isoleucine [extracellular] + Na+ [cytosol] + valine [cytosol]
   Genes: SLC7A6
   Evidence: PMID 14770309, 14770310

1088. MAR05825
   isoleucine [extracellular] + Na+ [extracellular] + threonine [cytosol] -> isoleucine [cytosol] + Na+ [cytosol] + threonine [extracellular]
   Genes: SLC7A6
   Evidence: PMID 14770309, 14770310

1089. MAR05796
   isoleucine [cytosol] + Na+ [extracellular] + threonine [extracellular] -> isoleucine [extracellular] + Na+ [cytosol] + threonine [cytosol]
   Genes: SLC7A6
   Evidence: PMID 14770309, 14770310

1090. MAR05902
   isoleucine [extracellular] + lysine [cytosol] + Na+ [extracellular] -> isoleucine [cytosol] + lysine [extracellular] + Na+ [cytosol]
   Genes: SLC7A6
   Evidence: PMID 14770309, 14770310

1091. MAR05922
   isoleucine [cytosol] + lysine [extracellular] -> isoleucine [extracellular] + lysine [cytosol]
   Genes: (SLC3A1 and SLC7A9) or SLC7A6
   Evidence: PMID 14770309, 14770310

1092. MAR05904
   isoleucine [extracellular] + Na+ [extracellular] + ornithine [cytosol] -> isoleucine [cytosol] + Na+ [cytosol] + ornithine [extracellular]
   Genes: SLC7A6
   Evidence: PMID 14770309, 14770310

1093. MAR05954
   isoleucine [cytosol] + ornithine [extracellular] -> isoleucine [extracellular] + ornithine [cytosol]
   Genes: (SLC3A1 and SLC7A9) or SLC7A6
   Evidence: PMID 14770309, 14770310

1094. MAR09594
   chloride [extracellular] + isoleucine [extracellular] + 2 Na+ [extracellular] -> chloride [cytosol] + isoleucine [cytosol] + 2 Na+ [cytosol]
   Genes: SLC6A14 or SLC6A9

1095. MAR05107
   isoleucine [cytosol] + H+ [inner mitochondria] -> H+ [mitochondria] + isoleucine [mitochondria]

1096. Transport of Isoleucine, Mitochondrial, EC 1.1.1.42
   isoleucine [cytosol] <-> isoleucine [mitochondria]
   Evidence: PMID 11004451

1097. MAR05854
   Na+ [extracellular] + ornithine [cytosol] + tryptophan [extracellular] -> Na+ [cytosol] + ornithine [extracellular] + tryptophan [cytosol]
   Genes: SLC7A6
   Evidence: PMID 14770309, 14770310

1098. MAR05942
   ornithine [extracellular] + serine [cytosol] -> ornithine [cytosol] + serine [extracellular]
   Genes: (SLC3A1 and SLC7A9) or SLC7A6
   Evidence: PMID 14770309, 14770310

1099. MAR05859
   Na+ [extracellular] + ornithine [cytosol] + phenylalanine [extracellular] -> Na+ [cytosol] + ornithine [extracellular] + phenylalanine [cytosol]
   Genes: SLC7A6
   Evidence: PMID 14770309, 14770310

1100. MAR05943
   methionine [cytosol] + ornithine [extracellular] -> methionine [extracellular] + ornithine [cytosol]
   Genes: (SLC3A1 and SLC7A9) or SLC7A6
   Evidence: PMID 14770309, 14770310

1101. MAR05650
   methionine [extracellular] + Na+ [extracellular] + serine [cytosol] -> methionine [cytosol] + Na+ [cytosol] + serine [extracellular]
   Genes: SLC7A6 or SLC7A5
   Evidence: PMID 14770309, 14770310

1102. MAR05635
   methionine [cytosol] + Na+ [extracellular] + serine [extracellular] -> methionine [extracellular] + Na+ [cytosol] + serine [cytosol]
   Genes: SLC7A6 or SLC7A5
   Evidence: PMID 14770309, 14770310

1103. MAR05651
   methionine [extracellular] + Na+ [extracellular] + tryptophan [cytosol] -> methionine [cytosol] + Na+ [cytosol] + tryptophan [extracellular]
   Genes: SLC7A6 or SLC7A5
   Evidence: PMID 14770309, 14770310

1104. MAR05666
   methionine [cytosol] + Na+ [extracellular] + tryptophan [extracellular] -> methionine [extracellular] + Na+ [cytosol] + tryptophan [cytosol]
   Genes: SLC7A6 or SLC7A5
   Evidence: PMID 14770309, 14770310

1105. MAR05652
   methionine [extracellular] + Na+ [extracellular] + phenylalanine [cytosol] -> methionine [cytosol] + Na+ [cytosol] + phenylalanine [extracellular]
   Genes: SLC7A6 or SLC7A5
   Evidence: PMID 14770309, 14770310

1106. MAR05681
   methionine [cytosol] + Na+ [extracellular] + phenylalanine [extracellular] -> methionine [extracellular] + Na+ [cytosol] + phenylalanine [cytosol]
   Genes: SLC7A6
   Evidence: PMID 14770309, 14770310

1107. MAR05653
   methionine [extracellular] + Na+ [extracellular] + tyrosine [cytosol] -> methionine [cytosol] + Na+ [cytosol] + tyrosine [extracellular]
   Genes: SLC7A6 or SLC7A5
   Evidence: PMID 14770309, 14770310

1108. MAR05696
   methionine [cytosol] + Na+ [extracellular] + tyrosine [extracellular] -> methionine [extracellular] + Na+ [cytosol] + tyrosine [cytosol]
   Genes: SLC7A6
   Evidence: PMID 14770309, 14770310

1109. MAR05655
   leucine [cytosol] + methionine [extracellular] + Na+ [extracellular] -> leucine [extracellular] + methionine [cytosol] + Na+ [cytosol]
   Genes: SLC7A6 or SLC7A5
   Evidence: PMID 14770309, 14770310

1110. MAR05725
   leucine [extracellular] + Na+ [extracellular] + serine [cytosol] -> leucine [cytosol] + Na+ [cytosol] + serine [extracellular]
   Genes: SLC7A6
   Evidence: PMID 14770309, 14770310

1111. MAR05640
   leucine [cytosol] + Na+ [extracellular] + serine [extracellular] -> leucine [extracellular] + Na+ [cytosol] + serine [cytosol]
   Genes: SLC7A6 or SLC7A5
   Evidence: PMID 14770309, 14770310

1112. MAR05726
   leucine [extracellular] + methionine [cytosol] + Na+ [extracellular] -> leucine [cytosol] + methionine [extracellular] + Na+ [cytosol]
   Genes: SLC7A6
   Evidence: PMID 14770309, 14770310

1113. MAR05670
   leucine [cytosol] + Na+ [extracellular] + tryptophan [extracellular] -> leucine [extracellular] + Na+ [cytosol] + tryptophan [cytosol]
   Genes: SLC7A6 or SLC7A5
   Evidence: PMID 14770309, 14770310

1114. MAR05727
   leucine [extracellular] + Na+ [extracellular] + tryptophan [cytosol] -> leucine [cytosol] + Na+ [cytosol] + tryptophan [extracellular]
   Genes: SLC7A6
   Evidence: PMID 14770309, 14770310

1115. MAR05685
   leucine [cytosol] + Na+ [extracellular] + phenylalanine [extracellular] -> leucine [extracellular] + Na+ [cytosol] + phenylalanine [cytosol]
   Genes: SLC7A6
   Evidence: PMID 14770309, 14770310

1116. MAR05728
   leucine [extracellular] + Na+ [extracellular] + phenylalanine [cytosol] -> leucine [cytosol] + Na+ [cytosol] + phenylalanine [extracellular]
   Genes: SLC7A6
   Evidence: PMID 14770309, 14770310

1117. MAR05700
   leucine [cytosol] + Na+ [extracellular] + tyrosine [extracellular] -> leucine [extracellular] + Na+ [cytosol] + tyrosine [cytosol]
   Genes: SLC7A6
   Evidence: PMID 14770309, 14770310

1118. MAR05729
   leucine [extracellular] + Na+ [extracellular] + tyrosine [cytosol] -> leucine [cytosol] + Na+ [cytosol] + tyrosine [extracellular]
   Genes: SLC7A6
   Evidence: PMID 14770309, 14770310

1119. MAR05746
   leucine [cytosol] + Na+ [extracellular] + proline [extracellular] -> leucine [extracellular] + Na+ [cytosol] + proline [cytosol]
   Genes: SLC7A6
   Evidence: PMID 14770309, 14770310

1120. MAR05731
   leucine [extracellular] + Na+ [extracellular] + proline [cytosol] -> leucine [cytosol] + Na+ [cytosol] + proline [extracellular]
   Genes: SLC7A6
   Evidence: PMID 14770309, 14770310

1121. MAR05776
   leucine [cytosol] + Na+ [extracellular] + valine [extracellular] -> leucine [extracellular] + Na+ [cytosol] + valine [cytosol]
   Genes: SLC7A6
   Evidence: PMID 14770309, 14770310

1122. MAR05733
   leucine [extracellular] + Na+ [extracellular] + valine [cytosol] -> leucine [cytosol] + Na+ [cytosol] + valine [extracellular]
   Genes: SLC7A6
   Evidence: PMID 14770309, 14770310

1123. MAR05791
   leucine [cytosol] + Na+ [extracellular] + threonine [extracellular] -> leucine [extracellular] + Na+ [cytosol] + threonine [cytosol]
   Genes: SLC7A6
   Evidence: PMID 14770309, 14770310

1124. MAR05734
   leucine [extracellular] + Na+ [extracellular] + threonine [cytosol] -> leucine [cytosol] + Na+ [cytosol] + threonine [extracellular]
   Genes: SLC7A6
   Evidence: PMID 14770309, 14770310

1125. MAR05916
   leucine [cytosol] + lysine [extracellular] -> leucine [extracellular] + lysine [cytosol]
   Genes: (SLC3A1 and SLC7A9) or SLC7A6
   Evidence: PMID 14770309, 14770310

1126. MAR05872
   leucine [extracellular] + lysine [cytosol] + Na+ [extracellular] -> leucine [cytosol] + lysine [extracellular] + Na+ [cytosol]
   Genes: SLC7A6
   Evidence: PMID 14770309, 14770310

1127. MAR05948
   leucine [cytosol] + ornithine [extracellular] -> leucine [extracellular] + ornithine [cytosol]
   Genes: (SLC3A1 and SLC7A9) or SLC7A6
   Evidence: PMID 14770309, 14770310

1128. MAR05874
   leucine [extracellular] + Na+ [extracellular] + ornithine [cytosol] -> leucine [cytosol] + Na+ [cytosol] + ornithine [extracellular]
   Genes: SLC7A6
   Evidence: PMID 14770309, 14770310

1129. MAR05109
   leucine [cytosol] + H+ [inner mitochondria] -> H+ [mitochondria] + leucine [mitochondria]

1130. Transport of L-Leucine, Mitochondrial, EC 1.1.1.28
   leucine [cytosol] <-> leucine [mitochondria]
   Evidence: PMID 11004451

1131. Transport of 3, 4-Dihydroxy-L-Phenylalanine by Lat1 in Association with 4F2Hc, Across the Apical Surface of the Membranes
   L-dopa [extracellular] + leucine [cytosol] -> L-dopa [cytosol] + leucine [extracellular]
   Genes: SLC3A2 and SLC7A5
   Evidence: PMID 19035290, 12634921, 12063083, 11546643, 16027961, 11901210
   Note: Hans Gerhard Vogel, Franz J. Hock, Jochen Maas, Dieter Mayer (2006), Drug discovery and evaluation: Safety and pharmacokinetic assays, Springer publication, Chapter II D, page 456, table 3

1132. MAR08081
   L-dopa [cytosol] <-> L-dopa [extracellular]
   Genes: SLC16A10

1133. MAR09595
   chloride [extracellular] + leucine [extracellular] + 2 Na+ [extracellular] -> chloride [cytosol] + leucine [cytosol] + 2 Na+ [cytosol]
   Genes: SLC6A14 or SLC6A9

1134. Transport of L-Cystine in Exchange of L-Leucine by B0, +At Transporter
   cystine [extracellular] + leucine [cytosol] -> cystine [cytosol] + leucine [extracellular]
   Genes: SLC3A1 and SLC7A9
   Evidence: PMID 10958334, 19184091, 18195088, 11546643

1135. Transport of Leucine by Y+Lat1 Or Y+Lat2 with Symporter of H
   arginine [cytosol] + H+ [extracellular] + leucine [extracellular] -> arginine [extracellular] + H+ [cytosol] + leucine [cytosol]
   Genes: SLC3A2 and SLC7A6
   Evidence: PMID 11546643, 18195088

1136. Hydrolysis of Leucylleucine
   H2O + Leucylleucine <-> 2 leucine  (cytosol)
   Genes: LAP3
   Evidence: PMID 1908238, 1931152

1137. Transport of L-Kynurenine, EC 5.1.3.1
   leucine [cytosol] + kynurenine [extracellular] <-> kynurenine [cytosol] + leucine [extracellular]
   Genes: SLC43A1

1138. Transport of L-Kynurenine
   kynurenine [extracellular] <-> kynurenine [cytosol]
   Genes: SLC43A1 or SLC43A2

1139. Transport of Methyl-Histidine by System L Transport (Lat1), EC 3.1.1.4
   leucine [cytosol] + 3-Methylhistidine [extracellular] <-> leucine [extracellular] + 3-Methylhistidine [cytosol]
   Evidence: PMID 2506342

1140. Transport of 3-O-Methyldopa
   leucine [cytosol] + 3-O-methyldopa [extracellular] <-> 3-O-methyldopa [cytosol] + leucine [extracellular]
   Evidence: PMID 2095572

1141. Transport of 3-Methoxy-Tyrosine into Mitochondrial
   3-O-methyldopa [cytosol] -> 3-O-methyldopa [mitochondria]

1142. Transport of Methyl-Histidine by System N Transport, EC 3.1.1.4
   Na+ [cytosol] + 3-Methylhistidine [cytosol] <-> Na+ [extracellular] + 3-Methylhistidine [extracellular]
   Evidence: PMID 2506342

1143. Transport of Methyl-Histidine by System L Transport (Lat2), EC 3.1.1.4
   phenylalanine [cytosol] + 3-Methylhistidine [extracellular] <-> phenylalanine [extracellular] + 3-Methylhistidine [cytosol]
   Evidence: PMID 2506342

1144. MAR05082
   phenylalanine [cytosol] <-> phenylalanine [extracellular]
   Genes: SLC7A1 or SLC43A2 or SLC36A1 or SLC7A3 or SLC7A2 or SLC7A5 or SLC16A10 or SLC43A1
   Evidence: PMID 12930836, 16288981, 911815, 10049700, 10574970, 11389679, 11557028, 11564694, 12824232, 14574404

1145. MAR05319
   Na+ [extracellular] + phenylalanine [extracellular] -> Na+ [cytosol] + phenylalanine [cytosol]
   Genes: SLC7A1 or SLC6A19 or SLC38A2 or SLC38A1 or SLC7A3 or SLC7A2 or SLC6A14 or SLC38A4

1146. MAR05502
   phenylalanine [cytosol] + serine [extracellular] <-> phenylalanine [extracellular] + serine [cytosol]
   Genes: SLC7A5
   Evidence: PMID 14770309, 14770310

1147. MAR05523
   phenylalanine [cytosol] + tryptophan [extracellular] <-> phenylalanine [extracellular] + tryptophan [cytosol]
   Genes: SLC7A5
   Evidence: PMID 14770309, 14770310

1148. MAR05533
   phenylalanine [cytosol] + tyrosine [extracellular] <-> phenylalanine [extracellular] + tyrosine [cytosol]
   Genes: SLC7A5 or ABCA1
   Evidence: PMID 14770309, 14770310

1149. MAR05536
   phenylalanine [cytosol] + proline [extracellular] <-> phenylalanine [extracellular] + proline [cytosol]
   Genes: SLC7A5 or ABCA1
   Evidence: PMID 14770309, 14770310

1150. MAR05538
   phenylalanine [cytosol] + valine [extracellular] <-> phenylalanine [extracellular] + valine [cytosol]
   Genes: SLC7A5 or ABCA1
   Evidence: PMID 14770309, 14770310

1151. MAR05539
   phenylalanine [cytosol] + threonine [extracellular] <-> phenylalanine [extracellular] + threonine [cytosol]
   Genes: SLC7A5 or ABCA1
   Evidence: PMID 14770309, 14770310

1152. MAR05680
   Na+ [extracellular] + phenylalanine [extracellular] + serine [cytosol] -> Na+ [cytosol] + phenylalanine [cytosol] + serine [extracellular]
   Genes: SLC7A6
   Evidence: PMID 14770309, 14770310

1153. MAR05637
   Na+ [extracellular] + phenylalanine [cytosol] + serine [extracellular] -> Na+ [cytosol] + phenylalanine [extracellular] + serine [cytosol]
   Genes: SLC7A6 or SLC7A5
   Evidence: PMID 14770309, 14770310

1154. MAR05682
   Na+ [extracellular] + phenylalanine [extracellular] + tryptophan [cytosol] -> Na+ [cytosol] + phenylalanine [cytosol] + tryptophan [extracellular]
   Genes: SLC7A6
   Evidence: PMID 14770309, 14770310

1155. MAR05667
   Na+ [extracellular] + phenylalanine [cytosol] + tryptophan [extracellular] -> Na+ [cytosol] + phenylalanine [extracellular] + tryptophan [cytosol]
   Genes: SLC7A6 or SLC7A5
   Evidence: PMID 14770309, 14770310

1156. MAR05683
   Na+ [extracellular] + phenylalanine [extracellular] + tyrosine [cytosol] -> Na+ [cytosol] + phenylalanine [cytosol] + tyrosine [extracellular]
   Genes: SLC7A6
   Evidence: PMID 14770309, 14770310

1157. MAR05698
   Na+ [extracellular] + phenylalanine [cytosol] + tyrosine [extracellular] -> Na+ [cytosol] + phenylalanine [extracellular] + tyrosine [cytosol]
   Genes: SLC7A6
   Evidence: PMID 14770309, 14770310

1158. MAR05686
   Na+ [extracellular] + phenylalanine [extracellular] + proline [cytosol] -> Na+ [cytosol] + phenylalanine [cytosol] + proline [extracellular]
   Genes: SLC7A6
   Evidence: PMID 14770309, 14770310

1159. MAR05743
   Na+ [extracellular] + phenylalanine [cytosol] + proline [extracellular] -> Na+ [cytosol] + phenylalanine [extracellular] + proline [cytosol]
   Genes: SLC7A6
   Evidence: PMID 14770309, 14770310

1160. MAR05688
   Na+ [extracellular] + phenylalanine [extracellular] + valine [cytosol] -> Na+ [cytosol] + phenylalanine [cytosol] + valine [extracellular]
   Genes: SLC7A6
   Evidence: PMID 14770309, 14770310

1161. MAR05773
   Na+ [extracellular] + phenylalanine [cytosol] + valine [extracellular] -> Na+ [cytosol] + phenylalanine [extracellular] + valine [cytosol]
   Genes: SLC7A6
   Evidence: PMID 14770309, 14770310

1162. MAR05689
   Na+ [extracellular] + phenylalanine [extracellular] + threonine [cytosol] -> Na+ [cytosol] + phenylalanine [cytosol] + threonine [extracellular]
   Genes: SLC7A6
   Evidence: PMID 14770309, 14770310

1163. MAR05788
   Na+ [extracellular] + phenylalanine [cytosol] + threonine [extracellular] -> Na+ [cytosol] + phenylalanine [extracellular] + threonine [cytosol]
   Genes: SLC7A6
   Evidence: PMID 14770309, 14770310

1164. MAR05857
   lysine [cytosol] + Na+ [extracellular] + phenylalanine [extracellular] -> lysine [extracellular] + Na+ [cytosol] + phenylalanine [cytosol]
   Genes: SLC7A6
   Evidence: PMID 14770309, 14770310

1165. MAR05910
   lysine [extracellular] + serine [cytosol] -> lysine [cytosol] + serine [extracellular]
   Genes: (SLC3A1 and SLC7A9) or SLC7A6
   Evidence: PMID 14770309, 14770310

1166. MAR05842
   lysine [cytosol] + Na+ [extracellular] + serine [extracellular] -> lysine [extracellular] + Na+ [cytosol] + serine [cytosol]
   Genes: SLC3A1 or SLC7A6
   Evidence: PMID 14770309, 14770310

1167. MAR05911
   lysine [extracellular] + methionine [cytosol] -> lysine [cytosol] + methionine [extracellular]
   Genes: (SLC3A1 and SLC7A9) or SLC7A6
   Evidence: PMID 14770309, 14770310

1168. MAR05847
   lysine [cytosol] + methionine [extracellular] + Na+ [extracellular] -> lysine [extracellular] + methionine [cytosol] + Na+ [cytosol]
   Genes: SLC7A6
   Evidence: PMID 14770309, 14770310

1169. MAR05912
   lysine [extracellular] + tryptophan [cytosol] -> lysine [cytosol] + tryptophan [extracellular]
   Genes: (SLC3A1 and SLC7A9) or SLC7A6
   Evidence: PMID 14770309, 14770310

1170. MAR05852
   lysine [cytosol] + Na+ [extracellular] + tryptophan [extracellular] -> lysine [extracellular] + Na+ [cytosol] + tryptophan [cytosol]
   Genes: SLC7A6
   Evidence: PMID 14770309, 14770310

1171. MAR05913
   lysine [extracellular] + phenylalanine [cytosol] -> lysine [cytosol] + phenylalanine [extracellular]
   Genes: (SLC3A1 and SLC7A9) or SLC7A6
   Evidence: PMID 14770309, 14770310

1172. MAR05862
   lysine [cytosol] + Na+ [extracellular] + tyrosine [extracellular] -> lysine [extracellular] + Na+ [cytosol] + tyrosine [cytosol]
   Genes: SLC7A6
   Evidence: PMID 14770309, 14770310

1173. MAR05914
   lysine [extracellular] + tyrosine [cytosol] -> lysine [cytosol] + tyrosine [extracellular]
   Genes: (SLC3A1 and SLC7A9) or SLC7A6
   Evidence: PMID 14770309, 14770310

1174. MAR05877
   lysine [cytosol] + Na+ [extracellular] + proline [extracellular] -> lysine [extracellular] + Na+ [cytosol] + proline [cytosol]
   Genes: SLC7A6
   Evidence: PMID 14770309, 14770310

1175. MAR05917
   lysine [extracellular] + proline [cytosol] -> lysine [cytosol] + proline [extracellular]
   Genes: (SLC3A1 and SLC7A9) or SLC7A6
   Evidence: PMID 14770309, 14770310

1176. MAR05887
   lysine [cytosol] + Na+ [extracellular] + valine [extracellular] -> lysine [extracellular] + Na+ [cytosol] + valine [cytosol]
   Genes: SLC7A6
   Evidence: PMID 14770309, 14770310

1177. MAR05919
   lysine [extracellular] + valine [cytosol] -> lysine [cytosol] + valine [extracellular]
   Genes: (SLC3A1 and SLC7A9) or SLC7A6
   Evidence: PMID 14770309, 14770310

1178. MAR05892
   lysine [cytosol] + Na+ [extracellular] + threonine [extracellular] -> lysine [extracellular] + Na+ [cytosol] + threonine [cytosol]
   Genes: SLC7A6
   Evidence: PMID 14770309, 14770310

1179. MAR05920
   lysine [extracellular] + threonine [cytosol] -> lysine [cytosol] + threonine [extracellular]
   Genes: (SLC3A1 and SLC7A9) or SLC7A6
   Evidence: PMID 14770309, 14770310

1180. MAR06302
   lysine [cytosol] + ornithine [mitochondria] + H+ [inner mitochondria] -> H+ [mitochondria] + lysine [mitochondria] + ornithine [cytosol]
   Genes: SLC25A15 or SLC25A2
   Evidence: PMID 14598172

1181. MAR06301
   lysine [mitochondria] + ornithine [cytosol] + H+ [inner mitochondria] -> H+ [mitochondria] + lysine [cytosol] + ornithine [mitochondria]
   Genes: SLC25A15 or SLC25A2
   Evidence: PMID 14598172

1182. MAR08016
   lysine [cytosol] -> lysine [peroxisome]

1183. MAR08918
   lysine [cytosol] <-> lysine [nucleus]

1184. MAR05105
   H+ [cytosol] + ornithine [mitochondria] -> H+ [mitochondria] + ornithine [cytosol]
   Genes: SLC25A15 or SLC25A2
   Evidence: PMID 14598172, 8132483

1185. MAR05864
   Na+ [extracellular] + ornithine [cytosol] + tyrosine [extracellular] -> Na+ [cytosol] + ornithine [extracellular] + tyrosine [cytosol]
   Genes: SLC7A6
   Evidence: PMID 14770309, 14770310

1186. MAR05944
   ornithine [extracellular] + tryptophan [cytosol] -> ornithine [cytosol] + tryptophan [extracellular]
   Genes: (SLC3A1 and SLC7A9) or SLC7A6
   Evidence: PMID 14770309, 14770310

1187. MAR05879
   Na+ [extracellular] + ornithine [cytosol] + proline [extracellular] -> Na+ [cytosol] + ornithine [extracellular] + proline [cytosol]
   Genes: SLC7A6
   Evidence: PMID 14770309, 14770310

1188. MAR05945
   ornithine [extracellular] + phenylalanine [cytosol] -> ornithine [cytosol] + phenylalanine [extracellular]
   Genes: (SLC3A1 and SLC7A9) or SLC7A6
   Evidence: PMID 14770309, 14770310

1189. MAR05889
   Na+ [extracellular] + ornithine [cytosol] + valine [extracellular] -> Na+ [cytosol] + ornithine [extracellular] + valine [cytosol]
   Genes: SLC7A6
   Evidence: PMID 14770309, 14770310

1190. MAR05946
   ornithine [extracellular] + tyrosine [cytosol] -> ornithine [cytosol] + tyrosine [extracellular]
   Genes: (SLC3A1 and SLC7A9) or SLC7A6
   Evidence: PMID 14770309, 14770310

1191. MAR05894
   Na+ [extracellular] + ornithine [cytosol] + threonine [extracellular] -> Na+ [cytosol] + ornithine [extracellular] + threonine [cytosol]
   Genes: SLC7A6
   Evidence: PMID 14770309, 14770310

1192. MAR05949
   ornithine [extracellular] + proline [cytosol] -> ornithine [cytosol] + proline [extracellular]
   Genes: (SLC3A1 and SLC7A9) or SLC7A6
   Evidence: PMID 14770309, 14770310

1193. MAR05527
   proline [cytosol] + tryptophan [extracellular] <-> proline [extracellular] + tryptophan [cytosol]
   Genes: SLC7A5 or ABCA1
   Evidence: PMID 14770309, 14770310

1194. MAR05544
   proline [cytosol] + tyrosine [extracellular] <-> proline [extracellular] + tyrosine [cytosol]
   Genes: SLC7A5
   Evidence: PMID 14770309, 14770310

1195. MAR05564
   proline [cytosol] + valine [extracellular] <-> proline [extracellular] + valine [cytosol]
   Genes: SLC7A5
   Evidence: PMID 14770309, 14770310

1196. MAR05565
   proline [cytosol] + threonine [extracellular] <-> proline [extracellular] + threonine [cytosol]
   Genes: SLC7A5
   Evidence: PMID 14770309, 14770310

1197. MAR05740
   Na+ [extracellular] + proline [extracellular] + serine [cytosol] -> Na+ [cytosol] + proline [cytosol] + serine [extracellular]
   Genes: SLC7A6
   Evidence: PMID 14770309, 14770310

1198. MAR05641
   Na+ [extracellular] + proline [cytosol] + serine [extracellular] -> Na+ [cytosol] + proline [extracellular] + serine [cytosol]
   Genes: SLC7A6 or SLC7A5
   Evidence: PMID 14770309, 14770310

1199. MAR05741
   methionine [cytosol] + Na+ [extracellular] + proline [extracellular] -> methionine [extracellular] + Na+ [cytosol] + proline [cytosol]
   Genes: SLC7A6
   Evidence: PMID 14770309, 14770310

1200. MAR05656
   methionine [extracellular] + Na+ [extracellular] + proline [cytosol] -> methionine [cytosol] + Na+ [cytosol] + proline [extracellular]
   Genes: SLC7A6 or SLC7A5
   Evidence: PMID 14770309, 14770310

1201. MAR05771
   methionine [cytosol] + Na+ [extracellular] + valine [extracellular] -> methionine [extracellular] + Na+ [cytosol] + valine [cytosol]
   Genes: SLC7A6
   Evidence: PMID 14770309, 14770310

1202. MAR05658
   methionine [extracellular] + Na+ [extracellular] + valine [cytosol] -> methionine [cytosol] + Na+ [cytosol] + valine [extracellular]
   Genes: SLC7A6 or SLC7A5
   Evidence: PMID 14770309, 14770310

1203. MAR05786
   methionine [cytosol] + Na+ [extracellular] + threonine [extracellular] -> methionine [extracellular] + Na+ [cytosol] + threonine [cytosol]
   Genes: SLC7A6
   Evidence: PMID 14770309, 14770310

1204. MAR05659
   methionine [extracellular] + Na+ [extracellular] + threonine [cytosol] -> methionine [cytosol] + Na+ [cytosol] + threonine [extracellular]
   Genes: SLC7A6 or SLC7A5
   Evidence: PMID 14770309, 14770310

1205. MAR05112
   methionine [cytosol] -> methionine [mitochondria]
   Evidence: PMID 911815, 12930836, 16288981

1206. MAR05091
   threonine [extracellular] -> threonine [cytosol]
   Genes: SLC7A1 or SLC43A2 or SLC36A1 or SLC7A3 or SLC7A10 or SLC7A2 or SLC7A5 or SLC43A1
   Evidence: PMID 12930836, 16288981, 911815, 10049700, 10574970, 11389679, 11557028, 11564694, 12824232, 14574404

1207. MAR05509
   serine [cytosol] + threonine [extracellular] <-> serine [extracellular] + threonine [cytosol]
   Genes: SLC7A5
   Evidence: PMID 14770309, 14770310

1208. MAR05079
   serine [extracellular] -> serine [cytosol]
   Genes: SLC7A1 or SLC43A2 or SLC36A1 or SLC7A3 or SLC7A10 or SLC7A2 or SLC7A5 or SLC43A1
   Evidence: PMID 12930836, 16288981, 911815, 10049700, 10574970, 11389679, 11557028, 11564694, 12824232, 14574404

1209. MAR05501
   serine [cytosol] + tryptophan [extracellular] <-> serine [extracellular] + tryptophan [cytosol]
   Genes: SLC7A5
   Evidence: PMID 14770309, 14770310

1210. MAR05503
   serine [cytosol] + tyrosine [extracellular] <-> serine [extracellular] + tyrosine [cytosol]
   Genes: SLC7A5
   Evidence: PMID 14770309, 14770310

1211. MAR05508
   serine [cytosol] + valine [extracellular] <-> serine [extracellular] + valine [cytosol]
   Genes: SLC7A5
   Evidence: PMID 14770309, 14770310

1212. MAR05636
   Na+ [extracellular] + serine [extracellular] + tryptophan [cytosol] -> Na+ [cytosol] + serine [cytosol] + tryptophan [extracellular]
   Genes: SLC7A6 or SLC7A5
   Evidence: PMID 14770309, 14770310

1213. MAR05665
   Na+ [extracellular] + serine [cytosol] + tryptophan [extracellular] -> Na+ [cytosol] + serine [extracellular] + tryptophan [cytosol]
   Genes: SLC7A6 or SLC7A5
   Evidence: PMID 14770309, 14770310

1214. MAR05638
   Na+ [extracellular] + serine [extracellular] + tyrosine [cytosol] -> Na+ [cytosol] + serine [cytosol] + tyrosine [extracellular]
   Genes: SLC7A6 or SLC7A5
   Evidence: PMID 14770309, 14770310

1215. MAR05695
   Na+ [extracellular] + serine [cytosol] + tyrosine [extracellular] -> Na+ [cytosol] + serine [extracellular] + tyrosine [cytosol]
   Genes: SLC7A6
   Evidence: PMID 14770309, 14770310

1216. MAR05643
   Na+ [extracellular] + serine [extracellular] + valine [cytosol] -> Na+ [cytosol] + serine [cytosol] + valine [extracellular]
   Genes: SLC7A6 or SLC7A5
   Evidence: PMID 14770309, 14770310

1217. MAR05770
   Na+ [extracellular] + serine [cytosol] + valine [extracellular] -> Na+ [cytosol] + serine [extracellular] + valine [cytosol]
   Genes: SLC7A6
   Evidence: PMID 14770309, 14770310

1218. MAR05644
   Na+ [extracellular] + serine [extracellular] + threonine [cytosol] -> Na+ [cytosol] + serine [cytosol] + threonine [extracellular]
   Genes: SLC1A5 or SLC7A6 or SLC1A4
   Evidence: PMID 14770309, 14770310

1219. MAR05785
   Na+ [extracellular] + serine [cytosol] + threonine [extracellular] -> Na+ [cytosol] + serine [extracellular] + threonine [cytosol]
   Genes: SLC1A5 or SLC7A6 or SLC1A4
   Evidence: PMID 14770309, 14770310

1220. MAR06374
   H+ [extracellular] + serine [extracellular] -> H+ [cytosol] + serine [cytosol]
   Genes: SLC36A4 or SLC36A1 or SLC36A2 or SLC36A3
   Evidence: PMID 12748860

1221. MAR08687
   cystine [extracellular] + serine [cytosol] -> cystine [cytosol] + serine [extracellular]
   Genes: (SLC3A1 and SLC7A9) or SLC7A6

1222. MAR06375
   Na+ [extracellular] + serine [extracellular] -> Na+ [cytosol] + serine [cytosol]
   Genes: SLC6A19 or SLC38A2 or SLC38A1 or SLC6A14 or SLC38A4 or SLC6A15
   Evidence: PMID 12845534, 10823827, 11452978, 15632147

1223. MAR05114
   serine [cytosol] -> serine [mitochondria]
   Genes: SFXN3 or SFXN1
   Evidence: PMID 30442778

1224. MAR04468
   serine [cytosol] <-> serine [peroxisome]

1225. MAR06381
   H+ [cytosol] + Na+ [extracellular] + serine [extracellular] -> H+ [extracellular] + Na+ [cytosol] + serine [cytosol]
   Genes: SLC38A2 or SLC38A1 or SLC38A5 or SLC6A14 or SLC38A4
   Evidence: PMID 12845534

1226. MAR08735
   H+ [cytosol] + 2 Na+ [extracellular] + serine [extracellular] -> H+ [extracellular] + 2 Na+ [cytosol] + serine [cytosol]
   Genes: SLC38A5

1227. MAR09600
   chloride [extracellular] + 2 Na+ [extracellular] + serine [extracellular] -> chloride [cytosol] + 2 Na+ [cytosol] + serine [cytosol]
   Genes: SLC6A14 or SLC6A9

1228. MAR05530
   threonine [cytosol] + tryptophan [extracellular] <-> threonine [extracellular] + tryptophan [cytosol]
   Genes: SLC7A5 or ABCA1
   Evidence: PMID 14770309, 14770310

1229. MAR05326
   Na+ [extracellular] + threonine [extracellular] -> Na+ [cytosol] + threonine [cytosol]
   Genes: SLC38A2 or SLC38A1 or SLC6A14 or SLC38A4 or SLC6A15
   Evidence: PMID 12845534, 10823827, 11452978, 15632147

1230. MAR05547
   threonine [cytosol] + tyrosine [extracellular] <-> threonine [extracellular] + tyrosine [cytosol]
   Genes: SLC4A5 or SLC7A5
   Evidence: PMID 14770309, 14770310

1231. MAR05572
   threonine [cytosol] + valine [extracellular] <-> threonine [extracellular] + valine [cytosol]
   Genes: SLC7A5
   Evidence: PMID 14770309, 14770310

1232. MAR05787
   Na+ [extracellular] + threonine [extracellular] + tryptophan [cytosol] -> Na+ [cytosol] + threonine [cytosol] + tryptophan [extracellular]
   Genes: SLC7A6
   Evidence: PMID 14770309, 14770310

1233. MAR05674
   Na+ [extracellular] + threonine [cytosol] + tryptophan [extracellular] -> Na+ [cytosol] + threonine [extracellular] + tryptophan [cytosol]
   Genes: SLC7A6 or SLC7A5
   Evidence: PMID 14770309, 14770310

1234. MAR05789
   Na+ [extracellular] + threonine [extracellular] + tyrosine [cytosol] -> Na+ [cytosol] + threonine [cytosol] + tyrosine [extracellular]
   Genes: SLC7A6
   Evidence: PMID 14770309, 14770310

1235. MAR05704
   Na+ [extracellular] + threonine [cytosol] + tyrosine [extracellular] -> Na+ [cytosol] + threonine [extracellular] + tyrosine [cytosol]
   Genes: SLC7A6
   Evidence: PMID 14770309, 14770310

1236. MAR05792
   Na+ [extracellular] + proline [cytosol] + threonine [extracellular] -> Na+ [cytosol] + proline [extracellular] + threonine [cytosol]
   Genes: SLC7A6
   Evidence: PMID 14770309, 14770310

1237. MAR05742
   Na+ [extracellular] + proline [extracellular] + tryptophan [cytosol] -> Na+ [cytosol] + proline [cytosol] + tryptophan [extracellular]
   Genes: SLC7A6
   Evidence: PMID 14770309, 14770310

1238. MAR05671
   Na+ [extracellular] + proline [cytosol] + tryptophan [extracellular] -> Na+ [cytosol] + proline [extracellular] + tryptophan [cytosol]
   Genes: SLC7A6 or SLC7A5
   Evidence: PMID 14770309, 14770310

1239. MAR05744
   Na+ [extracellular] + proline [extracellular] + tyrosine [cytosol] -> Na+ [cytosol] + proline [cytosol] + tyrosine [extracellular]
   Genes: SLC7A6
   Evidence: PMID 14770309, 14770310

1240. MAR05701
   Na+ [extracellular] + proline [cytosol] + tyrosine [extracellular] -> Na+ [cytosol] + proline [extracellular] + tyrosine [cytosol]
   Genes: SLC7A6
   Evidence: PMID 14770309, 14770310

1241. MAR05748
   Na+ [extracellular] + proline [extracellular] + valine [cytosol] -> Na+ [cytosol] + proline [cytosol] + valine [extracellular]
   Genes: SLC7A6
   Evidence: PMID 14770309, 14770310

1242. MAR05777
   Na+ [extracellular] + proline [cytosol] + valine [extracellular] -> Na+ [cytosol] + proline [extracellular] + valine [cytosol]
   Genes: SLC7A6
   Evidence: PMID 14770309, 14770310

1243. MAR05749
   Na+ [extracellular] + proline [extracellular] + threonine [cytosol] -> Na+ [cytosol] + proline [cytosol] + threonine [extracellular]
   Genes: SLC7A6
   Evidence: PMID 14770309, 14770310

1244. MAR04963
   glutamate [mitochondria] + proline [cytosol] -> glutamate [cytosol] + proline [mitochondria]
   Evidence: PMID 11004451, 8898903

1245. MAR04931
   cystine [extracellular] + glutamate [cytosol] -> cystine [cytosol] + glutamate [extracellular]
   Genes: SLC3A2 and SLC7A11
   Evidence: PMID 14770309, 14770310

1246. MAR04932
   glutamate [extracellular] + H+ [extracellular] + K+ [cytosol] + 3 Na+ [extracellular] -> glutamate [cytosol] + H+ [cytosol] + K+ [extracellular] + 3 Na+ [cytosol]
   Genes: SLC1A2 or SLC1A6 or SLC1A3 or SLC1A7 or SLC1A1
   Evidence: PMID 14530974

1247. MAR05332
   ATP [cytosol] + glutamate [cytosol] + H2O [cytosol] -> ADP [cytosol] + glutamate [extracellular] + H+ [cytosol] + Pi [cytosol]
   Genes: SLC17A7 or SLC17A6 or SLC17A8

1248. MAR05330
   glutamate [extracellular] + Na+ [extracellular] -> glutamate [cytosol] + Na+ [cytosol]
   Genes: SLC6A19 or SLC1A2 or SLC1A6 or SLC1A3 or SLC1A7 or SLC1A1 or SLC25A20
   Evidence: PMID 10823827